Riboflavin metabolism - Bacillus cereus FRI-35
KEGG pathway bcer00740
Organism: Bacillus cereus FRI-35 (Prokaryotes > Bacteria > Bacilli > Bacillus)
Genes are placed on KEGG's reference pathway by orthology. The organism may not use every step.
Class: Metabolism > Metabolism of cofactors and vitamins

[Riboflavin biosynthesis, plants and bacteria, GTP => riboflavin/FMN/FAD (module M00125, complete in this genome)]
Step 1: GTP => 2,5-Diamino-6-(5-phospho-D-ribosylamino)pyrimidin-4(3H)-one. GTP + 4 H2O <=> Formate + 2,5-Diamino-6-(5-phospho-D-ribosylamino)pyrimidin-4(3H)-one + 2 Orthophosphate (R00425, EC 3.5.4.25). Catalysed by 3,4-dihydroxy 2-butanone 4-phosphate synthase / GTP cyclohydrolase II: BCK_14635.
Step 2: 2,5-Diamino-6-(5-phospho-D-ribosylamino)pyrimidin-4(3H)-one => 5-Amino-6-(5'-phosphoribosylamino)uracil. 2,5-Diamino-6-(5-phospho-D-ribosylamino)pyrimidin-4(3H)-one + H2O <=> 5-Amino-6-(5'-phosphoribosylamino)uracil + Ammonia (R03459, EC 3.5.4.26). Catalysed by diaminohydroxyphosphoribosylaminopyrimidine deaminase / 5-amino-6-(5-phosphoribosylamino)uracil reductase: BCK_14645.
Step 3: 5-Amino-6-(5'-phosphoribosylamino)uracil => 5-Amino-6-(5'-phospho-D-ribitylamino)uracil. 5-Amino-6-(5'-phospho-D-ribitylamino)uracil + NADP+ <=> 5-Amino-6-(5'-phosphoribosylamino)uracil + NADPH + H+ (R03458, EC 1.1.1.193). Catalysed by diaminohydroxyphosphoribosylaminopyrimidine deaminase / 5-amino-6-(5-phosphoribosylamino)uracil reductase: BCK_14645.
Step 4: 5-Amino-6-(5'-phospho-D-ribitylamino)uracil => 5-Amino-6-(1-D-ribitylamino)uracil. 5-Amino-6-(5'-phospho-D-ribitylamino)uracil + H2O <=> 5-Amino-6-(1-D-ribitylamino)uracil + Orthophosphate (R07280, EC 3.1.3.104). Catalysed by 5-amino-6-(5-phospho-D-ribitylamino)uracil phosphatase: BCK_02510.
Step 5: New starting compound: D-Ribulose 5-phosphate => L-3,4-Dihydroxybutan-2-one 4-phosphate. D-Ribulose 5-phosphate <=> L-3,4-Dihydroxybutan-2-one 4-phosphate + Formate (R07281, EC 4.1.99.12). Catalysed by 3,4-dihydroxy 2-butanone 4-phosphate synthase / GTP cyclohydrolase II: BCK_14635.
Step 6: 5-Amino-6-(1-D-ribitylamino)uracil + L-3,4-Dihydroxybutan-2-one 4-phosphate => 6,7-Dimethyl-8-(D-ribityl)lumazine. 5-Amino-6-(1-D-ribitylamino)uracil + L-3,4-Dihydroxybutan-2-one 4-phosphate <=> 6,7-Dimethyl-8-(D-ribityl)lumazine + 2 H2O + Orthophosphate (R04457, EC 2.5.1.78). Catalysed by 6,7-dimethyl-8-ribityllumazine synthase: ribH (BCK_14630).
Step 7: 6,7-Dimethyl-8-(D-ribityl)lumazine => Riboflavin. 2 6,7-Dimethyl-8-(D-ribityl)lumazine <=> Riboflavin + 5-Amino-6-(1-D-ribitylamino)uracil (R00066, EC 2.5.1.9). Catalysed by riboflavin synthase: BCK_14640.
Step 8: Riboflavin => FMN. ATP + Riboflavin <=> ADP + FMN (R00549, EC 2.7.1.26). Catalysed by riboflavin kinase / FMN adenylyltransferase: BCK_16205, BCK_24255.
Step 9: FMN => FAD. ATP + FMN <=> Diphosphate + FAD (R00161, EC 2.7.7.2). Catalysed by riboflavin kinase / FMN adenylyltransferase: BCK_16205, BCK_24255.

[Further reactions]
* FMN => Reduced FMN. Reduced FMN + NADP+ <=> FMN + NADPH + H+ (R05706, EC 1.5.1.38). Catalysed by FMN reductase (NADPH): BCK_00350.
* Dimethylallyl diphosphate => Dimethylallyl phosphate. Dimethylallyl diphosphate + H2O <=> Dimethylallyl phosphate + Orthophosphate (R12896, EC 3.6.1.-). Catalysed by ADP-ribose diphosphatase: BCK_14720.
* Prenol => Dimethylallyl phosphate. Prenol + ATP <=> Dimethylallyl phosphate + ADP (R12897, EC 2.7.1.-). Catalysed by hydroxyethylthiazole kinase: BCK_05960.

[Modules complete in this genome]
* Riboflavin biosynthesis, plants and bacteria, GTP => riboflavin/FMN/FAD (M00125)
